Fatty acid ester pathway in Saccharomyces cerevisiae S288C
Subsystem of Model Exported from COBRA Toolbox (hongzhonglu/yeast_GEM_multi_omics_analysis), a genome-scale metabolic model of Saccharomyces cerevisiae S288C. It holds 16 reactions and 20 genes.

reaction | equation | compartment | EC | gene rule | PMID
r_4651: pyruvate decarboxylase (aldedyde-forming) | 2-oxobutanoate + H+ => carbon dioxide + propanal | cytoplasm | - | PDC6 or PDC1 or PDC5 | -
r_4652: aldehyde dehydrogenase (1-propanol, NAD) | H+ + NADH + propanal => NAD + propanol | cytoplasm | - | ADH5 or SFA1 or ADH1 | -
r_4654: aldehyde dehydrogenase (1-propanol, NADP) | H+ + NADPH + propanal => NADP(+) + propanol | cytoplasm | - | ADH7 or YPR1 or ADH6 | -
r_4678: aldehyde dehydrogenase | H2O + NAD + propanal <=> H+ + NADH + propionate | cytoplasm | - | ALD2 or ALD3 or ALD4 | -
r_4653: aldehyde dehydrogenase (1-propanol, NAD) | H+ + NADH + propanal => NAD + propanol | cytoplasm | - | ADH4 or ADH3 | -
r_4660: 2-oxo acid decarboxylase | 4-methylthio-2-oxobutanoate + H+ <=> carbon dioxide + methional | cytoplasm | - | ARO9 | -
r_4661: aldehyde dehydrogenase (methionol, NAD) | H+ + NADH + methional => NAD + methionol | cytoplasm | - | ADH5 or SFA1 or ADH1 | -
r_4663: aldehyde dehydrogenase (methionol, NADP) | H+ + NADPH + methional => NADP(+) + methionol | cytoplasm | - | ADH7 or YPR1 or ADH6 | -
r_4662: aldehyde dehydrogenase (methionol, NAD) | H+ + NADH + methional => NAD + methionol | cytoplasm | - | ADH4 or ADH3 | -
r_4669: pyruvate decarboxylase (hydroxy-phenyl) | 3-(4-hydroxyphenyl)pyruvate + H+ => carbon dioxide + (4-hydroxyphenyl)acetaldehyde | cytoplasm | - | PDC6 or PDC1 or PDC5 | -
r_4670: aldehyde dehydrogenase (tyrosol, NAD) | H+ + NADH + (4-hydroxyphenyl)acetaldehyde => NAD + tyrosol | cytoplasm | - | ADH5 or SFA1 or ADH1 | -
r_4672: aldehyde dehydrogenase (tyrosol, NADP) | H+ + NADPH + (4-hydroxyphenyl)acetaldehyde => NADP(+) + tyrosol | cytoplasm | - | ADH7 or YPR1 or ADH6 | -
r_4671: aldehyde dehydrogenase (tyrosol, NAD) | H+ + NADH + (4-hydroxyphenyl)acetaldehyde => NAD + tyrosol | cytoplasm | - | ADH4 or ADH3 | -
r_4679: short-chain-fatty-acid-CoA ligase (propionate) | ATP + coenzyme A + propionate <=> AMP + diphosphate + propionyl-CoA | cytoplasm | - | FAA1 or FAA2 or FAA3 or FAA4 | -
r_4718: isobutyraldehyde dehydrogenase, c | H2O + isobutyraldehyde + NAD <=> 2 H+ + NADH + isobutyrate | cytoplasm | - | ALD4 or ALD6 | -
r_4719: 2-methylbutanal dehydrogenase, c | 2-methylbutanal + H2O + NAD <=> 2 H+ + NADH + 2-methylbutyrate | cytoplasm | - | ALD4 or ALD6 | -